Cardiolipin Biosynthesis CL(a-13:0/i-19:0/a-17:0/i-24:0)[rac] (SMP0467411)

Organism: Homo sapiens
Category: Metabolite Pathway / Metabolic

Description
Cardiolipin (CL) is an important component of the inner mitochondrial membrane where it constitutes about 20% of the total lipid composition. It is essential for the optimal function of numerous enzymes that are involved in mitochondrial energy metabolism (Wikipedia). Cardiolipin biosynthesis occurs mainly in the mitochondria, but there also exists an alternative synthesis route for CDP-diacylglycerol that takes place in the endoplasmic reticulum. This second route may supplement this pathway. All membrane-localized enzymes are coloured dark green in the image. First, dihydroxyacetone phosphate (or glycerone phosphate) from glycolysis is used by the cytosolic enzyme glycerol-3-phosphate dehydrogenase [NAD(+)] to synthesize sn-glycerol 3-phosphate. Second, the mitochondrial outer membrane enzyme glycerol-3-phosphate acyltransferase esterifies an acyl-group to the sn-1 position of sn-glycerol 3-phosphate to form 1-acyl-sn-glycerol 3-phosphate (lysophosphatidic acid or LPA). Third, the enzyme 1-acyl-sn-glycerol-3-phosphate acyltransferase converts LPA into phosphatidic acid (PA or 1,2-diacyl-sn-glycerol 3-phosphate) by esterifying an acyl-group to the sn-2 position of the glycerol backbone. PA is then transferred to the inner mitochondrial membrane to continue cardiolipin synthesis. Fourth, magnesium-dependent phosphatidate cytidylyltransferase catalyzes the conversion of PA into CDP-diacylglycerol. Fifth, CDP-diacylglycerol--glycerol-3-phosphate 3-phosphatidyltransferase synthesizes phosphatidylglycerophosphate (PGP). Sixth, phosphatidylglycerophosphatase and protein-tyrosine phosphatase dephosphorylates PGP to form phosphatidylglycerol (PG). Last, cardiolipin synthase catalyzes the synthesis of cardiolipin by transferring a phosphatidyl group from a second CDP-diacylglycerol to PG. It requires a divalent metal cation cofactor.

References
PMID 16678169, PMID 21173190, PMID 22409430, PMID 18238778, PMID 16460752, PMID 24549054, PMID 7772607, PMID 14702039, PMID 17974005